Metabolic pathways - Burkholderia oklahomensis EO147 (part 8 of 10)
KEGG pathway bok01100
Organism: Burkholderia oklahomensis EO147 (Prokaryotes > Bacteria > Betaproteobacteria > Burkholderia)
The steps and any description are KEGG's general ones. This genome's genes are matched to them by orthology.

[Further reactions]
L-Methionine <=> Methanethiol. O-Acetyl-L-homoserine + Methanethiol <=> L-Methionine + Acetate (R00651, EC 2.5.1.49). Catalysed by O-acetylhomoserine (thiol)-lyase: DM82_4180.
Thiosulfate <=> Sulfite. Thiosulfate + Cyanide ion <=> Sulfite + Thiocyanate (R01931, EC 2.8.1.1). Catalysed by thiosulfate/3-mercaptopyruvate sulfurtransferase: DM82_6041.
P1,P4-Bis(5'-adenosyl)tetraphosphate <=> ADP. P1,P4-Bis(5'-adenosyl)tetraphosphate + H2O <=> 2 ADP (R00125, EC 3.6.1.41). Catalysed by bis(5'-nucleosyl)-tetraphosphatase (symmetrical): apaH (DM82_2349).
AMP <=> Adenine. AMP + H2O <=> Adenine + D-Ribose 5-phosphate (R00182, EC 3.2.2.4). Catalysed by AMP nucleosidase: amn (DM82_6048).
AMP <=> Adenosine. ATP + Adenosine <=> ADP + AMP (R00185, EC 2.7.1.20). Catalysed by adenosine kinase: DM82_2652.
Adenosine <=> Adenine. Adenosine + Orthophosphate <=> Adenine + alpha-D-Ribose 1-phosphate (R01561, EC 2.4.2.1). Catalysed by purine-nucleoside/S-methyl-5'-thioadenosine phosphorylase / adenosine deaminase: DM82_1471.
ATP <=> 3',5'-Cyclic AMP. ATP <=> 3',5'-Cyclic AMP + Diphosphate (R00089, EC 4.6.1.1). Catalysed by adenylate cyclase: DM82_134.
3',5'-Cyclic AMP <=> AMP. 3',5'-Cyclic AMP + H2O <=> AMP (R00191, EC 3.1.4.53). Catalysed by 3',5'-cyclic-AMP phosphodiesterase: DM82_721.
dATP <=> dADP. dATP + Pyruvate <=> dADP + Phosphoenolpyruvate (R01138, EC 2.7.1.40). Catalysed by pyruvate kinase: pyk.
dADP <=> dAMP. ATP + dAMP <=> ADP + dADP (R01547, EC 2.7.4.3). Catalysed by adenylate kinase: adk.
dAMP <=> Deoxyadenosine. dAMP + H2O <=> Deoxyadenosine + Orthophosphate (R02088, EC 3.1.3.5). Catalysed by 5'/3'-nucleotidase: surE.
ATP <=> dATP. ATP + Formate <=> dATP + CO2 + H2O (R11634, EC 1.1.98.6). Catalysed by ribonucleoside-triphosphate reductase (formate): nrdD.
Sulfite <=> Sulfate. Sulfite + Quinone + H2O <=> Sulfate + Hydroquinone (R11487, EC 1.8.5.6). Catalysed by sulfite dehydrogenase (quinone) subunit SoeA: DM82_4037; sulfite dehydrogenase (quinone) subunit SoeB: DM82_4036; sulfite dehydrogenase (quinone) subunit SoeC: DM82_4035.
Dimethyl sulfone <=> Methanesulfonic acid. Dimethyl sulfone + 2 Reduced FMN + 2 Oxygen <=> Methanesulfonic acid + Formaldehyde + 2 FMN + 2 H2O (R10203, EC 1.14.14.35). Catalysed by dimethylsulfone monooxygenase: sfnG (DM82_4721).
Methanesulfonic acid <=> Sulfite. Methanesulfonic acid + Reduced FMN + Oxygen <=> FMN + Sulfite + H2O + Formaldehyde (R10206, EC 1.14.14.34, 1.14.14.5). Catalysed by FMN reductase: DM82_5583; alkanesulfonate monooxygenase: ssuD (DM82_1090), DM82_4795.
L-Methionine <=> Methanethiol. L-Methionine + H2O <=> Methanethiol + Ammonia + 2-Oxobutanoate (R00654, EC 4.4.1.11). Catalysed by methionine-gamma-lyase: DM82_5086.
L-Methionine <=> L-Methionine S-oxide. L-Methionine + Thioredoxin disulfide + H2O <=> L-Methionine S-oxide + Thioredoxin (R02025, EC 1.8.4.14). Catalysed by L-methionine (R)-S-oxide reductase: DM82_2033.
Cob(I)yrinate a,c diamide <=> Adenosyl cobyrinate a,c diamide. Cob(I)yrinate a,c diamide + ATP <=> Adenosyl cobyrinate a,c diamide + Triphosphate (R05220, EC 2.5.1.17). Catalysed by cob(I)alamin adenosyltransferase: DM82_2513; cob(I)alamin adenosyltransferase: cobO.
Hypoxanthine <=> Adenine. Adenine + H2O <=> Hypoxanthine + Ammonia (R01244, EC 3.5.4.2). Catalysed by adenine deaminase: add (DM82_2164).
IMP <=> Hypoxanthine. IMP + Diphosphate <=> Hypoxanthine + 5-Phospho-alpha-D-ribose 1-diphosphate (R01132, EC 2.4.2.8). Catalysed by hypoxanthine phosphoribosyltransferase: DM82_2662.
Dimethylallyl diphosphate <=> tRNA containing 6-isopentenyladenosine. Dimethylallyl diphosphate + tRNA adenine <=> Diphosphate + tRNA containing 6-isopentenyladenosine (R01122, EC 2.5.1.75). Catalysed by tRNA dimethylallyltransferase: miaA (DM82_2483).
3-Methyl-2-oxobutanoic acid <=> L-Valine. L-Valine + Pyruvate <=> 3-Methyl-2-oxobutanoic acid + L-Alanine (R01215, EC 2.6.1.66). Catalysed by alanine-synthesizing transaminase: DM82_1536.
3-Methyl-2-oxobutanoic acid <=> [Dihydrolipoyllysine-residue (2-methylpropanoyl)transferase] S-(2-methylpropanoyl)dihydrolipoyllysine. 3-Methyl-2-oxobutanoic acid + Enzyme N6-(lipoyl)lysine <=> [Dihydrolipoyllysine-residue (2-methylpropanoyl)transferase] S-(2-methylpropanoyl)dihydrolipoyllysine + CO2 (R01701, EC 1.2.4.4). Catalysed by 2-oxoisovalerate dehydrogenase E1 component subunit alpha: pdhA, bkdA1; 2-oxoisovalerate dehydrogenase E1 component subunit beta: DM82_3776, bkdA2.
2-Oxobutanoate <=> Propanoyl-CoA. 2-Oxobutanoate + CoA <=> Propanoyl-CoA + Formate (R06987, EC 2.3.1.54). Catalysed by formate C-acetyltransferase: pflB.
2-Oxobutanoate <=> 2-(alpha-Hydroxypropyl)thiamine diphosphate. 2-Oxobutanoate + Thiamin diphosphate <=> 2-(alpha-Hydroxypropyl)thiamine diphosphate + CO2 (R10996, EC 1.2.4.4). Catalysed by 2-oxoisovalerate dehydrogenase E1 component subunit alpha: pdhA, bkdA1; 2-oxoisovalerate dehydrogenase E1 component subunit beta: DM82_3776, bkdA2.
2-(alpha-Hydroxypropyl)thiamine diphosphate <=> Enzyme N6-(S-propyldihydrolipoyl)lysine. 2-(alpha-Hydroxypropyl)thiamine diphosphate + Enzyme N6-(lipoyl)lysine <=> Enzyme N6-(S-propyldihydrolipoyl)lysine + Thiamin diphosphate (R10997, EC 1.2.4.4). Catalysed by 2-oxoisovalerate dehydrogenase E1 component subunit alpha: pdhA, bkdA1; 2-oxoisovalerate dehydrogenase E1 component subunit beta: DM82_3776, bkdA2.
(S)-3-Methyl-2-oxopentanoic acid <=> [Dihydrolipoyllysine-residue (2-methylpropanoyl)transferase] S-(2-methylbutanoyl)dihydrolipoyllysine. (S)-3-Methyl-2-oxopentanoic acid + Enzyme N6-(lipoyl)lysine <=> [Dihydrolipoyllysine-residue (2-methylpropanoyl)transferase] S-(2-methylbutanoyl)dihydrolipoyllysine + CO2 (R04225, EC 1.2.4.4). Catalysed by 2-oxoisovalerate dehydrogenase E1 component subunit alpha: pdhA, bkdA1; 2-oxoisovalerate dehydrogenase E1 component subunit beta: DM82_3776, bkdA2.
(S)-2-Methylbutanoyl-CoA <=> [Dihydrolipoyllysine-residue (2-methylpropanoyl)transferase] S-(2-methylbutanoyl)dihydrolipoyllysine. (S)-2-Methylbutanoyl-CoA + Enzyme N6-(dihydrolipoyl)lysine <=> CoA + [Dihydrolipoyllysine-residue (2-methylpropanoyl)transferase] S-(2-methylbutanoyl)dihydrolipoyllysine (R03174, EC 2.3.1.168). Catalysed by 2-oxoisovalerate dehydrogenase E2 component (dihydrolipoyl transacylase): DM82_3775, bkdB.
D-Fructose <=> D-Fructose 6-phosphate. ATP + D-Fructose <=> ADP + D-Fructose 6-phosphate (R00760, EC 2.7.1.4). Catalysed by fructokinase: DM82_219, DM82_3540.
D-Fructose 1-phosphate <=> Glycerone phosphate. D-Fructose 1-phosphate <=> Glycerone phosphate + D-Glyceraldehyde (R02568, EC 4.1.2.13). Catalysed by fructose-bisphosphate aldolase, class II: fba.
D-Fructose 1-phosphate <=> D-Fructose 1,6-bisphosphate. ATP + D-Fructose 1-phosphate <=> ADP + D-Fructose 1,6-bisphosphate (R13203, EC 2.7.1.56). Catalysed by 1-phosphofructokinase: DM82_5604.
D-Mannose <=> D-Mannose 6-phosphate. Protein N(pi)-phospho-L-histidine + D-Mannose <=> Protein histidine + D-Mannose 6-phosphate (R02630, EC 2.7.1.191). Catalysed by mannose PTS system EIIA component: DM82_3653.
D-Fructose <=> D-Fructose 1-phosphate. Protein N(pi)-phospho-L-histidine + D-Fructose <=> Protein histidine + D-Fructose 1-phosphate (R03232, EC 2.7.1.202). Catalysed by fructose PTS system EIIBC or EIIC component: fruA (DM82_5603).
alpha-D-Glucose <=> beta-D-Glucose (R01602, EC 5.1.3.3). Catalysed by aldose 1-epimerase: DM82_2627.
beta-D-Glucose <=> beta-D-Glucose 6-phosphate. ATP + beta-D-Glucose <=> ADP + beta-D-Glucose 6-phosphate (R01600, EC 2.7.1.2). Catalysed by glucokinase: glk.
alpha-D-Glucose <=> Dextrin. Dextrin + H2O <=> D-Glucose + Dextrin (R01791, EC 3.2.1.3). Catalysed by glucoamylase: ga1 (DM82_3805).
CTP <=> CMP. CTP + H2O <=> CMP + Diphosphate (R00515, EC 3.6.1.-). Catalysed by nucleoside triphosphate pyrophosphatase: maf (DM82_568).
CMP <=> Cytidine. CMP + H2O <=> Cytidine + Orthophosphate (R00511, EC 3.1.3.5). Catalysed by 5'/3'-nucleotidase: surE.
Cytidine <=> Uridine. Cytidine + H2O <=> Uridine + Ammonia (R01878, EC 3.5.4.5). Catalysed by cytidine deaminase: cdd (DM82_6251).
Uracil <=> Cytosine. Cytosine + H2O <=> Uracil + Ammonia (R00974, EC 3.5.4.1). Catalysed by cytosine/creatinine deaminase: DM82_4875.
CDP <=> CMP. ATP + CMP <=> ADP + CDP (R00512, EC 2.7.4.25). Catalysed by CMP/dCMP kinase: cmk (DM82_2141).
dCTP <=> dUTP. dCTP + H2O <=> dUTP + Ammonia (R02325, EC 3.5.4.13). Catalysed by dCTP deaminase: dcd (DM82_434).
dUDP <=> dUMP. ATP + dUMP <=> ADP + dUDP (R02098, EC 2.7.4.9). Catalysed by dTMP kinase: tmk.
dUTP <=> UTP. UTP + Formate <=> dUTP + CO2 + H2O (R11635, EC 1.1.98.6). Catalysed by ribonucleoside-triphosphate reductase (formate): nrdD.
CTP <=> dCTP. CTP + Formate <=> dCTP + CO2 + H2O (R11636, EC 1.1.98.6). Catalysed by ribonucleoside-triphosphate reductase (formate): nrdD.
(S)-5-Amino-3-oxohexanoic acid <=> L-3-Aminobutyryl-CoA. (S)-5-Amino-3-oxohexanoic acid + Acetyl-CoA <=> L-3-Aminobutyryl-CoA + Acetoacetate (R10564, EC 2.3.1.247). Catalysed by 3-keto-5-aminohexanoate cleavage enzyme: DM82_6354.
D-Lysine <=> 6-Amino-2-oxohexanoate. D-Lysine + 2-Oxo acid <=> 6-Amino-2-oxohexanoate + D-Amino acid (R02851, EC 2.6.1.21). Catalysed by D-alanine transaminase: DM82_3625.
L-Pipecolate <=> Delta1-Piperideine-2-carboxylate. L-Pipecolate + NAD+ <=> Delta1-Piperideine-2-carboxylate + NADH + H+ (R02201, EC 1.5.1.1). Catalysed by 1-piperideine-2-carboxylate/1-pyrroline-2-carboxylate reductase [NAD(P)H]: DM82_5110.
D-Serine <=> Pyruvate. D-Serine <=> Pyruvate + Ammonia (R00221, EC 4.3.1.18). Catalysed by D-serine dehydratase: dsdA (DM82_3770), DM82_56.
L-Serine <=> Dehydroalanine. L-Serine <=> Dehydroalanine + H2O (R00590, EC 4.3.1.17). Catalysed by L-serine dehydratase: DM82_3091, DM82_5563, DM82_5790.
L-Serine <=> 5,10-Methylenetetrahydromethanopterin. L-Serine + 5,6,7,8-Tetrahydromethanopterin <=> 5,10-Methylenetetrahydromethanopterin + Glycine + H2O (R09099, EC 2.1.2.1). Catalysed by glycine hydroxymethyltransferase: DM82_2426, glyA2.
D-Glycerate <=> 2-Hydroxy-3-oxopropanoate. D-Glycerate + NAD+ <=> 2-Hydroxy-3-oxopropanoate + NADH + H+ (R01745, EC 1.1.1.60). Catalysed by 2-hydroxy-3-oxopropionate reductase: DM82_1567.
D-Glycerate <=> 2-Hydroxy-3-oxopropanoate. D-Glycerate + NADP+ <=> 2-Hydroxy-3-oxopropanoate + NADPH + H+ (R01747, EC 1.1.1.60). Catalysed by 2-hydroxy-3-oxopropionate reductase: DM82_1567.
Chitin <=> N-Acetyl-D-glucosamine. Chitin + H2O <=> N-Acetyl-D-glucosamine + Chitin (R01206, EC 3.2.1.14). Catalysed by chitinase: DM82_1292.
N-Acetyl-D-glucosamine <=> N-Acetyl-alpha-D-glucosamine 1-phosphate. N-Acetyl-D-glucosamine + ATP <=> N-Acetyl-alpha-D-glucosamine 1-phosphate + ADP (R08968, EC 2.7.1.162, 2.7.1.-). Catalysed by N-acetylmuramate 1-kinase: DM82_85.
Chitin <=> Chitobiose. Chitin + H2O <=> Chitobiose + Chitin (R02334, EC 3.2.1.14). Catalysed by chitinase: DM82_1292.
Chitobiose <=> N-Acetyl-D-glucosamine. Chitobiose + H2O <=> 2 N-Acetyl-D-glucosamine (R00022, EC 3.2.1.52). Catalysed by beta-N-acetylhexosaminidase: DM82_2044, DM82_926; hexosaminidase: DM82_365, chb.
Uroporphyrinogen I <=> Coproporphyrinogen I. Uroporphyrinogen I <=> Coproporphyrinogen I + 4 CO2 (R04972, EC 4.1.1.37). Catalysed by uroporphyrinogen decarboxylase: hemE.
Protoporphyrin <=> Magnesium protoporphyrin. ATP + Protoporphyrin + Magnesium cation + H2O <=> ADP + Orthophosphate + Magnesium protoporphyrin + 2 H+ (R03877, EC 6.6.1.1). Catalysed by magnesium chelatase subunit I: DM82_1285.
Heme <=> Heme O. Heme + H2O + trans,trans-Farnesyl diphosphate <=> Heme O + Diphosphate (R07411, EC 2.5.1.141). Catalysed by heme o synthase: cyoE (DM82_3677).
Heme O <=> Heme A. Heme O + H2O + 2 Acceptor <=> Heme A + 2 Reduced acceptor (R07412, EC 1.17.99.9). Catalysed by heme a synthase: DM82_3676.
L-Proline <=> 1-Pyrroline-2-carboxylate. L-Proline + NAD+ <=> 1-Pyrroline-2-carboxylate + NADH + H+ (R01246, EC 1.5.1.1). Catalysed by 1-piperideine-2-carboxylate/1-pyrroline-2-carboxylate reductase [NAD(P)H]: DM82_5110.
L-Proline <=> 1-Pyrroline-2-carboxylate. L-Proline + NADP+ <=> 1-Pyrroline-2-carboxylate + NADPH + H+ (R01249, EC 1.5.1.1). Catalysed by 1-piperideine-2-carboxylate/1-pyrroline-2-carboxylate reductase [NAD(P)H]: DM82_5110.
Hydroxyproline <=> L-1-Pyrroline-3-hydroxy-5-carboxylate. Hydroxyproline + NAD+ <=> L-1-Pyrroline-3-hydroxy-5-carboxylate + NADH + H+ (R03291, EC 1.5.1.2). Catalysed by pyrroline-5-carboxylate reductase: DM82_2177, proC.
Hydroxyproline <=> L-1-Pyrroline-3-hydroxy-5-carboxylate. Hydroxyproline + NADP+ <=> L-1-Pyrroline-3-hydroxy-5-carboxylate + NADPH + H+ (R03293, EC 1.5.1.2). Catalysed by pyrroline-5-carboxylate reductase: DM82_2177, proC.
alpha-D-Ribose 1-phosphate <=> D-Ribose 5-phosphate (R01057, EC 5.4.2.2). Catalysed by phosphomannomutase / phosphoglucomutase: DM82_2328.
UMP <=> UTP. UTP + H2O <=> UMP + Diphosphate (R00662, EC 3.6.1.-). Catalysed by nucleoside triphosphate pyrophosphatase: maf.
UMP <=> Uridine. UMP + H2O <=> Uridine + Orthophosphate (R00963, EC 3.1.3.5). Catalysed by 5'/3'-nucleotidase: surE.
UMP <=> Uracil. UMP + Diphosphate <=> Uracil + 5-Phospho-alpha-D-ribose 1-diphosphate (R00966, EC 2.4.2.9). Catalysed by uracil phosphoribosyltransferase: upp (DM82_575); pyrimidine operon attenuation protein / uracil phosphoribosyltransferase: DM82_2353.
Thiamin diphosphate <=> Thiamin monophosphate. Thiamin diphosphate + H2O <=> Thiamin monophosphate + Orthophosphate (R00615, EC 3.6.1.-). Catalysed by ribosome biogenesis GTPase / thiamine phosphate phosphatase: rsgA.
Thiamin diphosphate <=> Thiamin triphosphate. Thiamin diphosphate + ADP <=> Thiamin triphosphate + AMP (R11319, EC 2.7.4.3). Catalysed by adenylate kinase: adk.
1-Phosphatidyl-D-myo-inositol <=> Inositol 1-phosphate. 1-Phosphatidyl-D-myo-inositol + H2O <=> Inositol 1-phosphate + 1,2-Diacyl-sn-glycerol (R03332, EC 3.1.4.3). Catalysed by phospholipase C: DM82_1069, DM82_2018, DM82_3532, DM82_3559, DM82_4882, DM82_5487.
Inositol 1-phosphate <=> myo-Inositol. Inositol 1-phosphate + H2O <=> myo-Inositol + Orthophosphate (R01185, EC 3.1.3.25). Catalysed by myo-inositol-1(or 4)-monophosphatase: DM82_1852.
myo-Inositol <=> 2,4,6/3,5-Pentahydroxycyclohexanone. myo-Inositol + NAD+ <=> 2,4,6/3,5-Pentahydroxycyclohexanone + NADH + H+ (R01183, EC 1.1.1.18). Catalysed by myo-inositol 2-dehydrogenase / D-chiro-inositol 1-dehydrogenase: DM82_953, DM82_954.
2,4,6/3,5-Pentahydroxycyclohexanone <=> 3D-3,5/4-Trihydroxycyclohexane-1,2-dione. 2,4,6/3,5-Pentahydroxycyclohexanone <=> 3D-3,5/4-Trihydroxycyclohexane-1,2-dione + H2O (R02782, EC 4.2.1.44). Catalysed by inosose dehydratase: DM82_946.
3D-3,5/4-Trihydroxycyclohexane-1,2-dione <=> 5-Deoxy-D-glucuronate. 3D-3,5/4-Trihydroxycyclohexane-1,2-dione + H2O <=> 5-Deoxy-D-glucuronate (R08603, EC 3.7.1.22). Catalysed by 3D-(3,5/4)-trihydroxycyclohexane-1,2-dione acylhydrolase (decyclizing): DM82_947.
5-Deoxy-D-glucuronate <=> 2-Deoxy-5-keto-D-gluconic acid (R08503, EC 5.3.1.30). Catalysed by 5-deoxy-glucuronate isomerase: DM82_945.
Menaquinone <=> Menaquinol. Menaquinone + H+ + NADH <=> Menaquinol + NAD+ (R02964, EC 1.6.5.2). Catalysed by NAD(P)H dehydrogenase (quinone): DM82_2959, wrbA (DM82_976).
4-Hydroxybenzoate <=> 4-Hydroxybenzaldehyde. 4-Hydroxybenzaldehyde + NAD+ + H2O <=> 4-Hydroxybenzoate + NADH + H+ (R01293, EC 1.2.1.28). Catalysed by benzaldehyde dehydrogenase (NAD): DM82_232.
4-Hydroxybenzoate <=> 3,4-Dihydroxybenzoate. 4-Hydroxybenzoate + Oxygen + NADPH + H+ <=> 3,4-Dihydroxybenzoate + NADP+ + H2O (R01298, EC 1.14.13.2). Catalysed by p-hydroxybenzoate 3-monooxygenase: DM82_3912.
2-Polyprenyl-6-methoxyphenol <=> 2-Polyprenyl-6-methoxy-1,4-benzoquinone. 2-Polyprenyl-6-methoxyphenol + Oxygen <=> 2-Polyprenyl-6-methoxy-1,4-benzoquinone + H2O (R08773, EC 1.14.13.-). Catalysed by 2-octaprenyl-6-methoxyphenol hydroxylase: DM82_2563.
2-Polyprenyl-6-methoxy-1,4-benzoquinone <=> 2-Polyprenyl-3-methyl-6-methoxy-1,4-benzoquinone. 2-Polyprenyl-6-methoxy-1,4-benzoquinone + S-Adenosyl-L-methionine <=> 2-Polyprenyl-3-methyl-6-methoxy-1,4-benzoquinone + S-Adenosyl-L-homocysteine (R08774). Catalysed by demethylmenaquinone methyltransferase / 2-methoxy-6-polyprenyl-1,4-benzoquinol methylase: DM82_65.
2-Polyprenyl-3-methyl-6-methoxy-1,4-benzoquinone <=> 2-Polyprenyl-3-methyl-5-hydroxy-6-methoxy-1,4-benzoquinone. 2-Polyprenyl-3-methyl-6-methoxy-1,4-benzoquinone + Reduced acceptor + Oxygen <=> 2-Polyprenyl-3-methyl-5-hydroxy-6-methoxy-1,4-benzoquinone + Acceptor + H2O (R08775, EC 1.14.13.-). Catalysed by 3-demethoxyubiquinol 3-hydroxylase: DM82_2703.
Links Ubiquinol and Ubiquinone. 2 Ubiquinol + Oxygen + 4 H+ <=> 2 Ubiquinone + 2 H2O + 4 H+ (R11325, EC 7.1.1.7). Catalysed by cytochrome bd ubiquinol oxidase subunit I: cydA (DM82_3718), DM82_4240; cytochrome bd ubiquinol oxidase subunit II: cydB (DM82_3717), cydB (DM82_4239).
Links Ubiquinol and Ubiquinone. 2 Ubiquinol + Oxygen + 8 H+ <=> 2 Ubiquinone + 2 H2O + 8 H+ (R11335, EC 7.1.1.3). Catalysed by cytochrome o ubiquinol oxidase subunit II: cyoA (DM82_1992), cyoA (DM82_6186); cytochrome o ubiquinol oxidase subunit I: cyoB (DM82_1993), cyoB (DM82_6185).
meso-2,6-Diaminoheptanedioate <=> UDP-N-acetylmuramoyl-L-alanyl-gamma-D-glutamyl-meso-2,6-diaminopimelate. ATP + UDP-N-acetylmuramoyl-L-alanyl-D-glutamate + meso-2,6-Diaminoheptanedioate <=> ADP + Orthophosphate + UDP-N-acetylmuramoyl-L-alanyl-gamma-D-glutamyl-meso-2,6-diaminopimelate (R02788, EC 6.3.2.13). Catalysed by UDP-N-acetylmuramoyl-L-alanyl-D-glutamate--2,6-diaminopimelate ligase: murE (DM82_2698).
UDP-N-acetylmuramoyl-L-alanyl-gamma-D-glutamyl-meso-2,6-diaminopimelate <=> UDP-N-acetylmuramoyl-L-alanyl-D-glutamyl-6-carboxy-L-lysyl-D-alanyl-D-alanine. ATP + UDP-N-acetylmuramoyl-L-alanyl-gamma-D-glutamyl-meso-2,6-diaminopimelate + D-Alanyl-D-alanine <=> ADP + Orthophosphate + UDP-N-acetylmuramoyl-L-alanyl-D-glutamyl-6-carboxy-L-lysyl-D-alanyl-D-alanine (R04617, EC 6.3.2.10). Catalysed by UDP-N-acetylmuramoyl-tripeptide--D-alanyl-D-alanine ligase: murF (DM82_2697).
UDP-N-acetylmuramoyl-L-alanyl-D-glutamyl-6-carboxy-L-lysyl-D-alanyl-D-alanine <=> Undecaprenyl-diphospho-N-acetylmuramoyl-L-alanyl-D-glutamyl-meso-2,6-diaminopimeloyl-D-alanyl-D-alanine. UDP-N-acetylmuramoyl-L-alanyl-D-glutamyl-6-carboxy-L-lysyl-D-alanyl-D-alanine + di-trans,poly-cis-Undecaprenyl phosphate <=> UMP + Undecaprenyl-diphospho-N-acetylmuramoyl-L-alanyl-D-glutamyl-meso-2,6-diaminopimeloyl-D-alanyl-D-alanine (R05630, EC 2.7.8.13). Catalysed by phospho-N-acetylmuramoyl-pentapeptide-transferase: mraY (DM82_2696).
Undecaprenyl-diphospho-N-acetylmuramoyl-L-alanyl-D-glutamyl-meso-2,6-diaminopimeloyl-D-alanyl-D-alanine <=> Undecaprenyl-diphospho-N-acetylmuramoyl-(N-acetylglucosamine)-L-alanyl-D-glutamyl-meso-2,6-diaminopimeloyl-D-alanyl-D-alanine. Undecaprenyl-diphospho-N-acetylmuramoyl-L-alanyl-D-glutamyl-meso-2,6-diaminopimeloyl-D-alanyl-D-alanine + UDP-N-acetyl-alpha-D-glucosamine <=> Undecaprenyl-diphospho-N-acetylmuramoyl-(N-acetylglucosamine)-L-alanyl-D-glutamyl-meso-2,6-diaminopimeloyl-D-alanyl-D-alanine + UDP (R05032, EC 2.4.1.227). Catalysed by UDP-N-acetylglucosamine--N-acetylmuramyl-(pentapeptide) pyrophosphoryl-undecaprenol N-acetylglucosamine transferase: murG (DM82_2692).
D-Glucose <=> Sucrose. D-Glucose + Levan <=> Sucrose + Levan (R05140, EC 2.4.1.10). Catalysed by levansucrase: lsdA (DM82_4647).
alpha,alpha-Trehalose <=> D-Glucose. alpha,alpha-Trehalose + H2O <=> 2 D-Glucose (R00010, EC 3.2.1.28). Catalysed by alpha,alpha-trehalase: DM82_4753.
UDP-glucose <=> alpha,alpha'-Trehalose 6-phosphate. UDP-glucose + alpha-D-Glucose 6-phosphate <=> UDP + alpha,alpha'-Trehalose 6-phosphate (R02737, EC 2.4.1.15). Catalysed by trehalose 6-phosphate synthase: otsA (DM82_2025), otsA (DM82_475).
alpha,alpha'-Trehalose 6-phosphate <=> alpha,alpha-Trehalose. alpha,alpha'-Trehalose 6-phosphate + H2O <=> alpha,alpha-Trehalose + Orthophosphate (R02778, EC 3.1.3.12). Catalysed by trehalose 6-phosphate phosphatase: otsB (DM82_2026).
UDP-glucose <=> Cellulose. UDP-glucose + Cellulose <=> UDP + Cellulose (R02889, EC 2.4.1.12). Catalysed by cellulose synthase (UDP-forming): bcsA (DM82_5706).
Cellobiose <=> D-Glucose. Cellobiose + H2O <=> 2 D-Glucose (R00306, EC 3.2.1.21). Catalysed by beta-glucosidase: DM82_5870.
Cellodextrin <=> Cellobiose. Cellodextrin + (n-2) H2O <=> (n-2) D-Glucose + Cellobiose (R02887, EC 3.2.1.21). Catalysed by beta-glucosidase: DM82_5870.
beta-D-Glucoside <=> D-Glucose. beta-D-Glucoside + H2O <=> D-Glucose + ROH (R03527, EC 3.2.1.21). Catalysed by beta-glucosidase: DM82_5870.
D-Glucuronolactone <=> D-Glucarate. D-Glucuronolactone + NAD+ + 2 H2O <=> D-Glucarate + NADH + H+ (R02957, EC 1.2.1.3). Catalysed by aldehyde dehydrogenase (NAD+): DM82_1437, DM82_450.
D-Glucarate <=> 5-Dehydro-4-deoxy-D-glucarate. D-Glucarate <=> 5-Dehydro-4-deoxy-D-glucarate + H2O (R02752, EC 4.2.1.40). Catalysed by glucarate dehydratase: gudD (DM82_3412), gudD (DM82_3413).
5-Dehydro-4-deoxy-D-glucarate <=> 2,5-Dioxopentanoate. 5-Dehydro-4-deoxy-D-glucarate <=> 2,5-Dioxopentanoate + H2O + CO2 (R02279, EC 4.2.1.41). Catalysed by 5-dehydro-4-deoxyglucarate dehydratase: kdgD (DM82_3409).
5-Dehydro-4-deoxy-D-glucarate <=> 2-Hydroxy-3-oxopropanoate. 5-Dehydro-4-deoxy-D-glucarate <=> Pyruvate + 2-Hydroxy-3-oxopropanoate (R02754, EC 4.1.2.20). Catalysed by 2-dehydro-3-deoxyglucarate aldolase: garL.
D-Glucarate <=> 2-Dehydro-3-deoxy-D-glucarate. D-Glucarate <=> 2-Dehydro-3-deoxy-D-glucarate + H2O (R08056, EC 4.2.1.40). Catalysed by glucarate dehydratase: gudD.
O-Succinyl-L-homoserine <=> L-Homocysteine. O-Succinyl-L-homoserine + Hydrogen sulfide <=> L-Homocysteine + Succinate (R01288, EC 2.5.1.-). Catalysed by O-succinylhomoserine sulfhydrylase: metZ (DM82_5940).
Toluate <=> cis-1,2-Dihydroxy-4-methylcyclohexa-3,5-diene-1-carboxylate. Toluate + Oxygen + NADPH + H+ <=> cis-1,2-Dihydroxy-4-methylcyclohexa-3,5-diene-1-carboxylate + NADP+ (R05291, EC 1.14.12.-). Catalysed by benzoate/toluate 1,2-dioxygenase subunit alpha: benA; benzoate/toluate 1,2-dioxygenase subunit beta: benB; benzoate/toluate 1,2-dioxygenase reductase component: benC.
cis-1,2-Dihydroxy-4-methylcyclohexa-3,5-diene-1-carboxylate <=> 4-Methylcatechol. cis-1,2-Dihydroxy-4-methylcyclohexa-3,5-diene-1-carboxylate + NADP+ <=> 4-Methylcatechol + CO2 + NADPH + H+ (R05293, EC 1.3.1.67). Catalysed by dihydroxycyclohexadiene carboxylate dehydrogenase: DM82_6196.
Indole-3-acetaldehyde <=> Indole-3-acetate. Indole-3-acetaldehyde + NAD+ + H2O <=> Indole-3-acetate + NADH + H+ (R02678, EC 1.2.1.3). Catalysed by aldehyde dehydrogenase (NAD+): DM82_1437, DM82_450.
(Indol-3-yl)acetamide <=> Indole-3-acetate. (Indol-3-yl)acetamide + H2O <=> Indole-3-acetate + Ammonia (R03096, EC 3.5.1.4, 3.5.1.-). Catalysed by amidase: DM82_2989, pam, DM82_5084, DM82_5337, amiE, DM82_594, DM82_6334; indoleacetamide hydrolase: DM82_4176.
Phenylacetyl-CoA <=> Phenylacetic acid. Phenylacetyl-CoA + H2O <=> Phenylacetic acid + CoA (R09840, EC 3.1.2.-). Catalysed by acyl-CoA thioesterase: paaD (DM82_2721).
3-Oxoadipyl-CoA <=> 3-Oxoadipate. Succinyl-CoA + 3-Oxoadipate <=> Succinate + 3-Oxoadipyl-CoA (R02990, EC 2.8.3.6). Catalysed by 3-oxoadipate CoA-transferase, alpha subunit: pcaI (DM82_3911); 3-oxoadipate CoA-transferase, beta subunit: pcaJ (DM82_3910).
3,4-Dihydroxyphenylacetaldehyde <=> 3,4-Dihydroxyphenylacetate. 3,4-Dihydroxyphenylacetaldehyde + NAD+ + H2O <=> 3,4-Dihydroxyphenylacetate + NADH + H+ (R03300, EC 1.2.1.39). Catalysed by phenylacetaldehyde dehydrogenase: DM82_3209, feaB, DM82_6324.
L-Formylkynurenine <=> Formylanthranilate. L-Formylkynurenine + H2O <=> Formylanthranilate + L-Alanine (R03936, EC 3.7.1.3). Catalysed by kynureninase: kynU.
Formylanthranilate <=> Anthranilate. Formylanthranilate + H2O <=> Formate + Anthranilate (R00988, EC 3.5.1.9). Catalysed by arylformamidase: catC; arylformamidase: kynB.
Anthranilate <=> L-Kynurenine. L-Kynurenine + H2O <=> Anthranilate + L-Alanine (R00987, EC 3.7.1.3). Catalysed by kynureninase: kynU.
3-Hydroxyanthranilate <=> Cinnavalininate. 2 3-Hydroxyanthranilate + 4 Oxygen <=> Cinnavalininate + 2 Superoxide + 2 Hydrogen peroxide + 2 H+ (R02670, EC 1.11.1.21, 1.11.1.6). Catalysed by catalase: DM82_3232, DM82_4095; catalase-peroxidase: katG.
Nicotinate D-ribonucleotide <=> Nicotinate. Nicotinate D-ribonucleotide + Diphosphate + ADP + Orthophosphate <=> Nicotinate + 5-Phospho-alpha-D-ribose 1-diphosphate + ATP + H2O + H+ (R01724, EC 6.3.4.21). Catalysed by nicotinate phosphoribosyltransferase: DM82_150, pncB (DM82_2082).
Nicotinate <=> Nicotinamide. Nicotinamide + H2O <=> Nicotinate + Ammonia (R01268, EC 3.5.1.19). Catalysed by nicotinamidase/pyrazinamidase: DM82_1596.
Nicotinate D-ribonucleotide <=> Nicotinate D-ribonucleoside. Nicotinate D-ribonucleotide + H2O <=> Nicotinate D-ribonucleoside + Orthophosphate (R03346, EC 3.1.3.5). Catalysed by 5'/3'-nucleotidase: surE.
NAD+ <=> NADP+. ATP + NAD+ <=> ADP + NADP+ (R00104, EC 2.7.1.23). Catalysed by NAD+ kinase: DM82_2503.
NAD+ <=> NADP+. NADPH + NAD+ + H+ <=> NADP+ + NADH + H+ (R13176, EC 7.1.1.1). Catalysed by proton-translocating NAD(P)+ transhydrogenase subunit alpha: DM82_2556, DM82_2557; proton-translocating NAD(P)+ transhydrogenase subunit beta: DM82_2555.
dGDP <=> dGTP. dGTP + Pyruvate <=> dGDP + Phosphoenolpyruvate (R01858, EC 2.7.1.40). Catalysed by pyruvate kinase: pyk.
dGDP <=> dGMP. ATP + dGMP <=> ADP + dGDP (R02090, EC 2.7.4.8). Catalysed by guanylate kinase: gmk.
dCDP <=> dCMP. ATP + dCMP <=> ADP + dCDP (R01665, EC 2.7.4.25). Catalysed by CMP/dCMP kinase: cmk.
Links Enzyme N6-(lipoyl)lysine + 4-Methyl-2-oxopentanoate and [Dihydrolipoyllysine-residue (2-methylpropanoyl)transferase] S-(3-methylbutanoyl)dihydrolipoyllysine. 4-Methyl-2-oxopentanoate + Enzyme N6-(lipoyl)lysine <=> [Dihydrolipoyllysine-residue (2-methylpropanoyl)transferase] S-(3-methylbutanoyl)dihydrolipoyllysine + CO2 (R01702, EC 1.2.4.4). Catalysed by 2-oxoisovalerate dehydrogenase E1 component subunit alpha: pdhA, bkdA1; 2-oxoisovalerate dehydrogenase E1 component subunit beta: DM82_3776, bkdA2.
L-Alanine <=> D-Alanine (R00401, EC 5.1.1.1). Catalysed by alanine racemase: alr (DM82_1763), alr (DM82_4803).
(1R,6S)-1,6-Dihydroxycyclohexa-2,4-diene-1-carboxylate <=> Benzoate. Benzoate + NADPH + H+ + Oxygen <=> (1R,6S)-1,6-Dihydroxycyclohexa-2,4-diene-1-carboxylate + NADP+ (R05622, EC 1.14.12.10). Catalysed by benzoate/toluate 1,2-dioxygenase subunit alpha: benA; benzoate/toluate 1,2-dioxygenase subunit beta: benB; benzoate/toluate 1,2-dioxygenase reductase component: benC.
Formate <=> CO2. Formate + NAD+ <=> H+ + CO2 + NADH (R00519, EC 1.17.1.9). Catalysed by formate dehydrogenase major subunit: DM82_2155, DM82_5894, DM82_5895; formate dehydrogenase iron-sulfur subunit: DM82_2154, fdxH (DM82_5893); formate dehydrogenase subunit delta: DM82_2156; formate dehydrogenase subunit gamma: DM82_2153, DM82_5892.
Formyl-CoA + Oxalate <=> Oxalyl-CoA + Formate. Formyl-CoA + Oxalate <=> Formate + Oxalyl-CoA (R07290, EC 2.8.3.16). Catalysed by formyl-CoA transferase: DM82_1504.
Formate <=> Oxalate. Oxalate <=> Formate + CO2 (R00522, EC 4.1.1.2). Catalysed by oxalate decarboxylase: oxdD (DM82_5130).
L-Citrulline <=> L-Arginine. L-Arginine + H2O <=> L-Citrulline + Ammonia (R00552, EC 3.5.3.6). Catalysed by arginine deiminase: arcA (DM82_1315).
4-Guanidinobutanamide <=> 4-Guanidinobutanoate. 4-Guanidinobutanamide + H2O <=> 4-Guanidinobutanoate + Ammonia (R03180, EC 3.5.1.4). Catalysed by amidase: DM82_2989, pam, DM82_5084, DM82_5337, amiE, DM82_594, DM82_6334.
4-Guanidinobutanoate <=> 4-Aminobutanoate. L-Arginine + 4-Aminobutanoate <=> L-Ornithine + 4-Guanidinobutanoate (R01989, EC 2.1.4.1). Catalysed by glycine amidinotransferase: gatm.
4-Guanidinobutanoate <=> 4-Aminobutanoate. 4-Guanidinobutanoate + H2O <=> 4-Aminobutanoate + Urea (R01990, EC 3.5.3.7). Catalysed by guanidinobutyrase: speB (DM82_5717).
D-Arginine <=> 5-Guanidino-2-oxopentanoate. D-Arginine + 2-Oxo acid <=> 5-Guanidino-2-oxopentanoate + D-Amino acid (R02924, EC 2.6.1.21). Catalysed by D-alanine transaminase: DM82_3625.
Indole <=> L-Tryptophan. L-Serine + Indole <=> L-Tryptophan + H2O (R00674, EC 4.2.1.20). Catalysed by tryptophan synthase alpha chain: trpA; tryptophan synthase beta chain: trpB.
3-Dehydroshikimate <=> Shikimate. Shikimate + NAD+ <=> 3-Dehydroshikimate + NADH + H+ (R06847, EC 1.1.1.24). Catalysed by quinate/shikimate dehydrogenase (NAD+): DM82_4416.
Pyridoxal phosphate <=> Pyridoxamine phosphate. Pyridoxamine phosphate + H2O + Oxygen <=> Pyridoxal phosphate + Ammonia + Hydrogen peroxide (R00277, EC 1.4.3.5). Catalysed by pyridoxamine 5'-phosphate oxidase: pdxH.
Pyridoxamine phosphate <=> Pyridoxamine. ATP + Pyridoxamine <=> ADP + Pyridoxamine phosphate (R02493, EC 2.7.1.35). Catalysed by pyridoxine kinase: DM82_2017.
D-Gluconic acid <=> D-Glucono-1,5-lactone. D-Glucono-1,5-lactone + H2O <=> D-Gluconic acid (R01519, EC 3.1.1.17). Catalysed by gluconolactonase: DM82_3919.
D-Glucono-1,5-lactone <=> D-Glucose. D-Glucose + Quinone <=> D-Glucono-1,5-lactone + Hydroquinone (R00305, EC 1.1.5.9). Catalysed by glucose dehydrogenase: DM82_5143.
D-Gluconic acid <=> 6-Phospho-D-gluconate. ATP + D-Gluconic acid <=> ADP + 6-Phospho-D-gluconate (R01737, EC 2.7.1.12). Catalysed by gluconokinase: DM82_2591.
O-Phospho-L-serine <=> L-Cysteine. O-Phospho-L-serine + Hydrogen sulfide <=> L-Cysteine + Orthophosphate (R07274, EC 2.5.1.47). Catalysed by cysteine synthase: DM82_5198.
